120 (SBRG/bigg_models): genome-scale metabolic model of an organism or community that the file does not name
File 120.xml in the GitHub repository SBRG/bigg_models.

The model has 2728 reactions, 2330 metabolites and 1305 genes. Metabolites by compartment: cytosol 1085, extracellular 769, periplasm 476.

Subsystems (reactions, genes):
- Exchange and demand reactions: 343, 0
- Transport, Inner Membrane: 326, 231
- Transport, Outer Membrane Porin: 271, 6
- Glycerophospholipid Metabolism: 246, 24
- Cofactor and Prosthetic Group Biosynthesis: 228, 180
- Alternate Carbon Metabolism: 171, 149
- Nucleotide Salvage Pathway: 141, 77
- Cell Envelope Biosynthesis: 132, 49
- Inorganic Ion Transport and Metabolism: 121, 80
- Lipopolysaccharide Biosynthesis / Recycling: 56, 43
- Membrane Lipid Metabolism: 52, 15
- Exchange: 52, 3
- Oxidative Phosphorylation: 49, 90
- Transport, Outer Membrane: 46, 24
- Arginine and Proline Metabolism: 41, 39
- Murein Recycling: 37, 28
- Unassigned: 28, 33
- Purine and Pyrimidine Biosynthesis: 26, 22
- Glycolysis/Gluconeogenesis: 22, 32
- Transport: 22, 15
- Tyrosine, Tryptophan, and Phenylalanine Metabolism: 21, 23
- Reactions with no subsystem: 20, 27
- tRNA Charging: 20, 20
- Transport Outer Membrane Porin: 20, 5
- Threonine and Lysine Metabolism: 19, 19
- Valine, Leucine, and Isoleucine Metabolism: 16, 15
- Murein Biosynthesis: 15, 10
- Citric Acid Cycle: 14, 21
- Cysteine Metabolism: 14, 25
- Methionine Metabolism: 14, 13
- Glycine and Serine Metabolism: 14, 14
- Transport Inner Membrane: 13, 8
- Pentose Phosphate Pathway: 12, 13
- Pyruvate Metabolism: 11, 28
- Alanine and Aspartate Metabolism: 10, 13
- Histidine Metabolism: 10, 9
- Methylglyoxal Metabolism: 9, 8
- Nitrogen Metabolism: 9, 14
- Folate Metabolism: 9, 10
- Lipopolysaccharide Biosynthesis   Recycling: 9, 5
- Anaplerotic Reactions: 8, 10
- Inner Membrane: 7, 1
- Glutamate Metabolism: 6, 9
- Glyoxylate Metabolism: 4, 4
- Lysine Metabolism: 3, 3
- Alternate Carbon source: 3, 5
- iron metabolism: 2, 2
- penicillin breakdown: 2, 4
- Lipopolysaccharide Biosynthesis Recycling: 2, 6
- Histidine metabolism: 1, 0
- Transport Outer Membrane: 1, 5
- Translation: 1, 1
- Tranpsort, Inner Membrane: 1, 1
- Tryptophan metabolism: 1, 1
- Benzoate degradation: 1, 1
- siderophore biosynthesis: 1, 1
- purine metabolism: 1, 1
- Aromatic Acid Breakdown: 1, 4

Biomass reaction Ec_biomass_iJO1366_WT_53p95M: 0.004957 phosphatidylethanolamine (dioctadec-11-enoyl, n-C18:1) [cytosol] + 0.000223 Siroheme [cytosol] + 0.012379 Ammonium [cytosol] + 0.000223 Thiamine diphosphate [cytosol] + 0.008253 magnesium [cytosol] + 0.000223 Ubiquinol-8 [cytosol] + 2.4e-05 Co2+ [cytosol] + 0.006388 Fe2+ [cytosol] + 0.000223 Menaquinol 8 [cytosol] + 0.000223 Reduced glutathione [cytosol] + 0.004892 Phosphatidylglycerol (dihexadecanoyl, n-C16:0) [periplasm] + 0.000112 Nicotinamide adenine dinucleotide phosphate [cytosol] + 0.133993 L-Tyrosine [cytosol] + 0.025612 dCTP [cytosol] + 0.000223 Protoheme [cytosol] + 0.009618 phosphatidylethanolamine (dihexadec-9enoyl, n-C16:1) [cytosol] + 3.1e-05 Malonyl-CoA [cytosol] + 3e-06 lipoate (protein bound) [cytosol] + 0.000674 Cu2+ [cytosol] + 0.004126 Sulfate [cytosol] + 0.000223 Adenosylcobalamin [cytosol] + 0.024805 dATP [cytosol] + 0.003805 Phosphatidylglycerol (dihexadec-9-enoyl, n-C16:1) [periplasm] + 0.001961 Phosphatidylglycerol (dioctadec-11-enoyl, n-C18:1) [periplasm] + 0.209121 GTP [cytosol] + 0.234232 L-Asparagine [cytosol] + 0.000116 bis-molybdopterin guanine dinucleotide [cytosol] + 0.001345 two linked disacharide tripeptide murein units (uncrosslinked, middle of chain) [periplasm] + 0.055234 L-Tryptophan [cytosol] + 0.005707 Phosphatidylglycerol (dihexadecanoyl, n-C16:0) [cytosol] + 0.255712 L-Glutamine [cytosol] + 0.000673 three disacharide linked murein units (tetrapeptide crosslinked tetrapeptide (A2pm->D-ala) & tetrapeptide corsslinked tetrapeptide (A2pm->D-ala)) (middle of chain) [periplasm] + 0.00118 cardiolipin (tetraoctadec-11-enoyl, n-C18:1) [periplasm] + 0.246506 L-Threonine [cytosol] + 0.088988 L-Cysteine [cytosol] + 0.002944 cardiolipin (tetrahexadecanoyl, n-C16:0) [periplasm] + 0.000223 Heme O [cytosol] + 0.005381 two linked disacharide tetrapeptide murein units (uncrosslinked, middle of chain) [periplasm] + 0.149336 L-Methionine [cytosol] + 0.005448 two disacharide linked murein units, tetrapeptide corsslinked tetrapeptide (A2pm->D-ala) (middle of chain) [periplasm] + 0.00229 cardiolipin (tetrahexadec-9-enoyl, n-C16:1) [periplasm] + 0.000223 Pyridoxal 5'-phosphate [cytosol] + 0.18569 potassium [cytosol] + 0.012747 phosphatidylethanolamine (dioctadec-11-enoyl, n-C18:1) [periplasm] + 0.000248 [4Fe-4S] iron-sulfur cluster [cytosol] + 0.214798 L-Proline [cytosol] + 0.000223 5,10-Methylenetetrahydrofolate [cytosol] + 0.000223 chorismate [cytosol] + 0.004952 Chloride [cytosol] + 0.180021 L-Phenylalanine [cytosol] + 0.000324 Zinc [cytosol] + 0.000223 10-Formyltetrahydrofolate [cytosol] + 0.234232 L-Aspartate [cytosol] + 0.024732 phosphatidylethanolamine (dihexadec-9enoyl, n-C16:1) [periplasm] + 0.007428 Fe3+ [cytosol] + 7e-06 molybdopterin cytosine dinucleotide [cytosol] + 0.000168 Coenzyme A [cytosol] + 0.437778 L-Leucine [cytosol] + 7e-06 molybdopterin guanine dinucleotide [cytosol] + 0.024805 dTTP [cytosol] + 0.002288 Phosphatidylglycerol (dioctadec-11-enoyl, n-C18:1) [cytosol] + 54.12 ATP [cytosol] + 0.282306 L-Isoleucine [cytosol] + 48.7529 H2O [cytosol] + 0.092056 L-Histidine [cytosol] + 0.595297 Glycine [cytosol] + 0.209684 L-Serine [cytosol] + 0.000658 Mn2+ [cytosol] + 0.000223 S-Adenosyl-L-methionine [cytosol] + 0.000335 Nicotinamide adenine dinucleotide phosphate - reduced [cytosol] + 4.5e-05 Nicotinamide adenine dinucleotide - reduced [cytosol] + 0.255712 L-Glutamate [cytosol] + 0.006744 Spermidine [cytosol] + 0.03327 Putrescine [cytosol] + 0.012366 phosphatidylethanolamine (dihexadecanoyl, n-C16:0) [cytosol] + 0.000307 nickel [cytosol] + 5.5e-05 Undecaprenyl diphosphate [cytosol] + 0.129799 CTP [cytosol] + 0.499149 L-Alanine [cytosol] + 2e-06 Biotin [cytosol] + 0.008151 core oligosaccharide lipid A [extracellular] + 0.031798 phosphatidylethanolamine (dihexadecanoyl, n-C16:0) [periplasm] + 0.000223 Flavin adenine dinucleotide oxidized [cytosol] + 0.154187 Glycogen [cytosol] + 0.000605 two disacharide linked murein units, tripeptide crosslinked tetrapeptide (A2pm->D-ala) (middle of chain) [periplasm] + 0.333448 L-Lysine [cytosol] + 0.000279 Acetyl-CoA [cytosol] + 0.000223 5,6,7,8-Tetrahydrofolate [cytosol] + 0.28742 L-Arginine [cytosol] + 0.000223 5-Methyltetrahydrofolate [cytosol] + 0.004439 Phosphatidylglycerol (dihexadec-9-enoyl, n-C16:1) [cytosol] + 0.004952 Calcium [cytosol] + 0.001787 Nicotinamide adenine dinucleotide [cytosol] + 0.000223 2-Demethylmenaquinol 8 [cytosol] + 0.140101 UTP [cytosol] + 0.000223 Enterochelin [cytosol] + 9.8e-05 Succinyl-CoA [cytosol] + 0.025612 dGTP [cytosol] + 2.5e-05 [2Fe-2S] iron-sulfur cluster [cytosol] + 7e-06 Molybdate [cytosol] + 0.000223 Riboflavin [cytosol] + 0.411184 L-Valine [cytosol] => 53.95 H+ [cytosol] + 0.749831 Diphosphate [cytosol] + 53.95 ADP [cytosol] + 53.9459 Phosphate [cytosol]

Biomass reaction Ec_biomass_iJO1366_core_53p95M: 0.000223 Siroheme [cytosol] + 0.004338 Sulfate [cytosol] + 0.000223 Thiamine diphosphate [cytosol] + 0.008675 magnesium [cytosol] + 2.5e-05 Co2+ [cytosol] + 0.006715 Fe2+ [cytosol] + 0.000447 Nicotinamide adenine dinucleotide phosphate [cytosol] + 0.137896 L-Tyrosine [cytosol] + 0.027017 dCTP [cytosol] + 0.000223 Protoheme [cytosol] + 0.000223 2-Octaprenyl-6-hydroxyphenol [cytosol] + 0.000709 Cu2+ [cytosol] + 0.013013 Ammonium [cytosol] + 0.026166 dATP [cytosol] + 0.005205 Chloride [cytosol] + 0.215096 GTP [cytosol] + 0.241055 L-Asparagine [cytosol] + 0.000122 bis-molybdopterin guanine dinucleotide [cytosol] + 0.056843 L-Tryptophan [cytosol] + 0.253687 L-Threonine [cytosol] + 0.09158 L-Cysteine [cytosol] + 0.153686 L-Methionine [cytosol] + 0.000223 Pyridoxal 5'-phosphate [cytosol] + 0.195193 potassium [cytosol] + 0.00026 [4Fe-4S] iron-sulfur cluster [cytosol] + 0.221055 L-Proline [cytosol] + 0.000223 5,10-Methylenetetrahydrofolate [cytosol] + 0.185265 L-Phenylalanine [cytosol] + 0.000341 Zinc [cytosol] + 0.000223 10-Formyltetrahydrofolate [cytosol] + 0.241055 L-Aspartate [cytosol] + 0.019456 KDO(2)-lipid IV(A) [extracellular] + 0.02106 phosphatidylethanolamine (dihexadec-9enoyl, n-C16:1) [periplasm] + 0.007808 Fe3+ [cytosol] + 0.26316 L-Glutamine [cytosol] + 0.000576 Coenzyme A [cytosol] + 0.450531 L-Leucine [cytosol] + 0.026166 dTTP [cytosol] + 0.290529 L-Isoleucine [cytosol] + 48.6015 H2O [cytosol] + 0.094738 L-Histidine [cytosol] + 0.215792 L-Serine [cytosol] + 0.000691 Mn2+ [cytosol] + 0.000223 S-Adenosyl-L-methionine [cytosol] + 0.26316 L-Glutamate [cytosol] + 0.017868 phosphatidylethanolamine (dihexadecanoyl, n-C16:0) [cytosol] + 0.000323 nickel [cytosol] + 5.5e-05 Undecaprenyl diphosphate [cytosol] + 0.133508 CTP [cytosol] + 0.513689 L-Alanine [cytosol] + 2e-06 Biotin [cytosol] + 54.1248 ATP [cytosol] + 0.045946 phosphatidylethanolamine (dihexadecanoyl, n-C16:0) [periplasm] + 0.000223 Flavin adenine dinucleotide oxidized [cytosol] + 0.054154 phosphatidylethanolamine (dihexadec-9enoyl, n-C16:1) [cytosol] + 2.6e-05 [2Fe-2S] iron-sulfur cluster [cytosol] + 0.343161 L-Lysine [cytosol] + 0.000223 5,6,7,8-Tetrahydrofolate [cytosol] + 0.295792 L-Arginine [cytosol] + 0.005205 Calcium [cytosol] + 0.001831 Nicotinamide adenine dinucleotide [cytosol] + 0.612638 Glycine [cytosol] + 0.144104 UTP [cytosol] + 0.013894 two disacharide linked murein units, pentapeptide crosslinked tetrapeptide (A2pm->D-ala) (middle of chain) [periplasm] + 0.027017 dGTP [cytosol] + 7e-06 Molybdate [cytosol] + 0.000223 Riboflavin [cytosol] + 0.423162 L-Valine [cytosol] => 53.95 H+ [cytosol] + 0.773903 Diphosphate [cytosol] + 53.95 ADP [cytosol] + 53.9457 Phosphate [cytosol]